D-Alanine metabolism in [Eubacterium] sp. ER2 (metagenomic species pangenome msp_1084)
Subsystem of Gut microbiome atlas model msp_1084, a genome-scale metabolic model of [Eubacterium] sp. ER2 (metagenomic species pangenome msp_1084). It holds 3 reactions.
The model file names no subsystems; reactions are grouped by the subsystem or pathway that their identifiers have in BiGG, VMH, KEGG or MetaCyc, so a group may be only a fragment of its pathway.

1. L-Alanine racemase (rxn00283), EC 5.1.1.1
   L-Alanine ⇌ D-Alanine  (cytosol)

2. D-Alanine:2-oxoglutarate aminotransferase (rxn00849), EC 2.6.1.21
   2-Oxoglutarate + D-Alanine ⇌ Pyruvate + D-Glutamate  (cytosol)

3. D-AlanineD-Alanine ligase (ADP-forming) (rxn00851), EC 6.3.2.4
   ATP + 2 D-Alanine → ADP + Phosphate + H+ + Ala-Ala  (cytosol)